One subsystem of AGORA2 Streptococcus mitis bv 2 str SK95, a genome-scale metabolic model of Streptococcus mitis bv 2 str SK95, version 2.01: 7 reactions and 16 genes.

- Farnesyl diphosphate <=> alpha-Farnesene + Diphosphate in the cytosol. (2E,6E)-farnesyl-diphosphate diphosphate-lyase(alpha-farnesene-forming), encoded by HMPREF9965_RS05725 or WP_001269885.1.
- 2 H+ + Hydroxymethylglutaryl-CoA + 2 NADH => CoA + (R)-mevalonate + 2 NAD+ in the cytosol. Hydroxymethylglutaryl CoA reductase (ir) (EC 1.1.1.88), encoded by HMPREF9965_RS10050.
- ATP + (R)-mevalonate => (R)-5-phosphonatomevalonate(3-) + ADP + H+ in the cytosol. Mevalonate Kinase (ATP) Cytosol, encoded by (WP_000163301.1 or HMPREF9965_RS04730) or (WP_000164279.1 or HMPREF9965_RS10070).
- (R)-5-phosphonatomevalonate(3-) + ATP => (R)-5-Diphosphomevalonate + ADP in the cytosol. Phosphomevalonate Kinase, Cytosol, encoded by WP_000562394.1 or HMPREF9965_RS04740.
- (R)-5-Diphosphomevalonate + ATP => ADP + CO2 + Isopentenyl diphosphate + phosphate in the cytosol. Diphosphomevalonate Decarboxylase, Cytosol, encoded by (WP_000375366.1 or HMPREF9965_RS04735) or (WP_001291553.1 or WP_042898822.1).
- Isopentenyl diphosphate <=> Dimethylallyl diphosphate in the cytosol. Isopentenyl-Diphosphate D-Isomerase (EC 5.3.3.2), encoded by HMPREF9965_RS04745.
- CoA + H+ + Hydroxymethylglutaryl-CoA <=> Acetoacetyl-CoA + Acetyl-CoA + H2O in the cytosol. Hydroxymethylglutaryl CoA synthase (EC 2.3.3.10), encoded by HMPREF9965_RS10045 or WP_025170860.1.

Subsystem: Squalene and cholesterol synthesis